Metabolic pathways - Podarcis raffonei (Aeolian wall lizard) (part 5 of 14)
KEGG pathway praf01100
Organism: Podarcis raffonei (Aeolian wall lizard) (Eukaryotes > Animals > Reptiles > Squamata)
The steps and any description are KEGG's general ones. This genome's genes are matched to them by orthology.

## Melatonin biosynthesis, animals, tryptophan => serotonin => melatonin (module M00037, complete in this genome)
Step 4: N-Acetylserotonin <=> Melatonin. S-Adenosyl-L-methionine + N-Acetylserotonin <=> S-Adenosyl-L-homocysteine + Melatonin (R03130, EC 2.1.1.4). Catalysed by acetylserotonin O-methyltransferase: 128411791, 128411792.

## Histidine degradation, histidine => N-formiminoglutamate => glutamate (module M00045, complete in this genome)
Step 1: L-Histidine <=> Urocanate. L-Histidine <=> Urocanate + Ammonia (R01168, EC 4.3.1.3). Catalysed by histidine ammonia-lyase: HAL (128421790).
Step 2: Urocanate <=> 4-Imidazolone-5-propanoate. 4-Imidazolone-5-propanoate <=> Urocanate + H2O (R02914, EC 4.2.1.49). Catalysed by urocanate hydratase: UROC1 (128408387).
Step 3: 4-Imidazolone-5-propanoate <=> N-Formimino-L-glutamate. 4-Imidazolone-5-propanoate + H2O <=> N-Formimino-L-glutamate (R02288, EC 3.5.2.7). Catalysed by imidazolonepropionase: AMDHD1 (128421794).
Step 4: N-Formimino-L-glutamate <=> N-Formyl-L-glutamate. Reaction R02286. No gene is listed for this step.
Step 5: N-Formyl-L-glutamate <=> L-Glutamate. Reaction R00525. No gene is listed for this step.
* Alternative to steps 4-5: N-Formimino-L-glutamate <=> L-Glutamate. 5-Formiminotetrahydrofolate + L-Glutamate <=> Tetrahydrofolate + N-Formimino-L-glutamate (R02287, EC 2.1.2.5). Catalysed by glutamate formiminotransferase / formiminotetrahydrofolate cyclodeaminase: FTCD (128400317).

## Sphingosine biosynthesis (module M00099, complete in this genome)
Step 1: Palmitoyl-CoA <=> 3-Dehydrosphinganine. Palmitoyl-CoA + L-Serine <=> 3-Dehydrosphinganine + CoA + CO2 (R01281, EC 2.3.1.50). Catalysed by serine palmitoyltransferase: SPTLC2 (128408499), SPTLC3 (128410001), SPTLC1 (128423179).
Step 2: 3-Dehydrosphinganine <=> Sphinganine. Sphinganine + NADP+ <=> 3-Dehydrosphinganine + NADPH + H+ (R02978, EC 1.1.1.102). Catalysed by 3-dehydrosphinganine reductase: KDSR (128417856).
Step 3: Sphinganine <=> Dihydroceramide. Acyl-CoA + Sphinganine <=> CoA + Dihydroceramide (R06517, EC 2.3.1.291, 2.3.1.297, 2.3.1.299). Catalysed by sphingoid base N-stearoyltransferase: CERS1 (128405605); sphingoid base N-palmitoyltransferase: CERS5 (128407110), CERS6 (128423559); very-long-chain ceramide synthase: CERS2 (128403738), CERS4 (128405577).
Step 4: Dihydroceramide <=> N-Acylsphingosine. Reaction R06519. No gene is listed for this step.
Step 5: N-Acylsphingosine <=> Sphingosine. N-Acylsphingosine + H2O <=> Fatty acid + Sphingosine (R01494, EC 3.5.1.23). Catalysed by alkaline ceramidase: ACER2 (128405305), ACER1 (128405726); acid ceramidase: ASAH1 (128420754); neutral ceramidase: ASAH2 (128414028).

## Glycine cleavage system (module M00621, complete in this genome)
Step 1: Glycine + Lipoylprotein <=> [Protein]-S8-aminomethyldihydrolipoyllysine + CO2 (R03425, EC 1.4.4.2). Catalysed by glycine cleavage system P protein (glycine dehydrogenase): GLDC (128405372).
Step 2: [Protein]-S8-aminomethyldihydrolipoyllysine + Tetrahydrofolate <=> Dihydrolipoylprotein + 5,10-Methylenetetrahydrofolate + Ammonia (R04125, EC 2.1.2.10). Catalysed by glycine cleavage system T protein (aminomethyltransferase): AMT (128408111).
Step 3: Dihydrolipoylprotein <=> Lipoylprotein. Dihydrolipoylprotein + NAD+ <=> Lipoylprotein + NADH + H+ (R03815, EC 1.8.1.4). Catalysed by dihydrolipoyl dehydrogenase: DLD.
Step 4: From the substrate of step 2: Glycine + Tetrahydrofolate <=> Ammonia + 5,10-Methylenetetrahydrofolate. Glycine + Tetrahydrofolate + NAD+ <=> 5,10-Methylenetetrahydrofolate + Ammonia + CO2 + NADH + H+ (R01221, EC 1.4.1.27). Catalysed by glycine cleavage system P protein (glycine dehydrogenase): GLDC; dihydrolipoyl dehydrogenase: DLD; glycine cleavage system T protein (aminomethyltransferase): AMT; glycine cleavage system H protein: GCSH (128419161).

## Galactose degradation, Leloir pathway, galactose => alpha-D-glucose-1P (module M00632, complete in this genome)
Step 1: D-Galactose <=> alpha-D-Galactose (R10619, EC 5.1.3.3). Catalysed by aldose 1-epimerase: GALM (128411301).
Step 2: alpha-D-Galactose <=> alpha-D-Galactose 1-phosphate. ATP + alpha-D-Galactose <=> ADP + alpha-D-Galactose 1-phosphate (R01092, EC 2.7.1.6). Catalysed by galactokinase: GALK1 (128407500).
Step 3: alpha-D-Galactose 1-phosphate + UDP-glucose <=> UDP-alpha-D-galactose + D-Glucose 1-phosphate. UDP-glucose + alpha-D-Galactose 1-phosphate <=> D-Glucose 1-phosphate + UDP-alpha-D-galactose (R00955, EC 2.7.7.12). Catalysed by UDPglucose--hexose-1-phosphate uridylyltransferase: GALT (128423492).
Step 4: UDP-alpha-D-galactose <=> UDP-glucose. UDP-glucose <=> UDP-alpha-D-galactose (R00291, EC 5.1.3.2). Catalysed by UDP-glucose 4-epimerase: GALE (128418774).

## Sulfoglycolipids biosynthesis, ceramide/1-alkyl-2-acylglycerol => sulfatide/seminolipid (module M00067, complete in this genome)
Step 1: N-Acylsphingosine <=> Galactosylceramide. UDP-alpha-D-galactose + N-Acylsphingosine <=> UDP + Galactosylceramide (R01500, EC 2.4.1.47). Catalysed by ceramide galactosyltransferase: 128413684, UGT8 (128421200).
Step 2: Galactosylceramide <=> Sulfatide. 3'-Phosphoadenylyl sulfate + Galactosylceramide <=> Adenosine 3',5'-bisphosphate + Sulfatide (R04017, EC 2.8.2.11). Catalysed by galactosylceramide sulfotransferase: GAL3ST1 (128403573), 128405349.
Step 3: New starting compound: 1-Alkyl-2-acylglycerol <=> Galactosyl-1-alkyl-2-acylglycerol. 1-Alkyl-2-acylglycerol + UDP-alpha-D-galactose <=> Galactosyl-1-alkyl-2-acylglycerol + UDP (R10804, EC 2.4.1.47). Catalysed by ceramide galactosyltransferase: 128413684, UGT8.
Step 4: Galactosyl-1-alkyl-2-acylglycerol <=> Seminolipid. 3'-Phosphoadenylyl sulfate + Galactosyl-1-alkyl-2-acylglycerol <=> Adenosine 3',5'-bisphosphate + Seminolipid (R10805, EC 2.8.2.11). Catalysed by galactosylceramide sulfotransferase: GAL3ST1, 128405349.

## Dermatan sulfate degradation (module M00076, complete in this genome)
Step 1: Dermatan sulfate <=> (GalNAc)2 (GlcA)1 (LIdoA)1 (S)3. Reaction R07820. No gene is listed for this step.
Step 2: (GalNAc)2 (GlcA)1 (LIdoA)1 (S)3 <=> (GalNAc)2 (GlcA)1 (LIdoA)1 (S)2. G13041 + H2O <=> G13042 + Sulfate (R07821, EC 3.1.6.13). Catalysed by iduronate 2-sulfatase: IDS.
Step 3: (GalNAc)2 (GlcA)1 (LIdoA)1 (S)2 <=> (GalNAc)2 (GlcA)1 (S)2. G13042 + H2O <=> G12336 + L-Iduronic acid (R07822, EC 3.2.1.76). Catalysed by L-iduronidase: IDUA.
Step 4: (GalNAc)2 (GlcA)1 (S)2 <=> (GalNAc)2 (GlcA)1 (S)1. G12336 + H2O <=> G13043 + Sulfate (R07823, EC 3.1.6.12). Catalysed by arylsulfatase B: ARSB (128423712).
Step 5: (GalNAc)2 (GlcA)1 (S)1 <=> DWA-2. G13043 + H2O <=> DWA-2 + N-Acetylgalactosamine (R07824, EC 3.2.1.35). Catalysed by hyaluronoglucosaminidase: HYAL1 (128408149).

## Fatty acid biosynthesis, initiation (module M00082, complete in this genome)
Step 1: Acetyl-CoA <=> Malonyl-CoA. ATP + Acetyl-CoA + HCO3- <=> ADP + Orthophosphate + Malonyl-CoA (R00742, EC 6.4.1.2). Catalysed by acetyl-CoA carboxylase / biotin carboxylase 2: ACACB (128400787); acetyl-CoA carboxylase / biotin carboxylase 1: ACACA (128402978).
Step 2: Malonyl-CoA <=> Malonyl-[acyl-carrier protein]. Malonyl-CoA + Acyl-carrier protein <=> CoA + Malonyl-[acyl-carrier protein] (R01626, EC 2.3.1.39, 2.3.1.85). Catalysed by [acyl-carrier-protein] S-malonyltransferase: MCAT (128413565); fatty acid synthase, animal type: FASN.
Step 3: From the substrate of step 1: Acetyl-CoA <=> Acetyl-[acyl-carrier protein]. Acetyl-CoA + Acyl-carrier protein <=> CoA + Acetyl-[acyl-carrier protein] (R01624, EC 2.3.1.85). Catalysed by fatty acid synthase, animal type: FASN.
Step 4: Acetyl-[acyl-carrier protein] + Malonyl-[acyl-carrier protein] <=> Acetoacetyl-[acp]. Reaction R04355 (FASN, OXSM), as in step 1 of module M00083.

## Triacylglycerol biosynthesis (module M00089, complete in this genome)
Step 1: sn-Glycerol 3-phosphate <=> 1-Acyl-sn-glycerol 3-phosphate. sn-Glycerol 3-phosphate + Acyl-CoA <=> 1-Acyl-sn-glycerol 3-phosphate + CoA (R00851, EC 2.3.1.15). Catalysed by glycerol-3-phosphate O-acyltransferase 1/2: GPAM (128414235), GPAT2 (128420086); glycerol-3-phosphate O-acyltransferase 3/4: GPAT4 (128420123), GPAT3 (128421422).
Step 2: 1-Acyl-sn-glycerol 3-phosphate <=> Phosphatidate. Phosphatidate + CoA <=> 1-Acyl-sn-glycerol 3-phosphate + Acyl-CoA (R02241, EC 2.3.1.51). Catalysed by lysophosphatidate acyltransferase: 128400106, AGPAT2 (128406252), 128408926, AGPAT1 (128409128); lysocardiolipin and lysophospholipid acyltransferase: LCLAT1 (128411042); lysophospholipid acyltransferase 1/2: MBOAT2 (128410151), MBOAT1 (128417723); lysophosphatidic acid acyltransferase / lysophosphatidylinositol acyltransferase: AGPAT4 (128410724), AGPAT3 (128413066); lysophosphatidiate acyltransferase: AGPAT5 (128410092).
Step 3: Phosphatidate <=> 1,2-Diacyl-sn-glycerol. Phosphatidate + H2O <=> 1,2-Diacyl-sn-glycerol + Orthophosphate (R02239, EC 3.1.3.4). Catalysed by phospholipid phosphatase: 128404767, PLPP2 (128405534), PLPP3 (128415716), PLPP1 (128423753); phosphatidate phosphatase LPIN: LPIN1 (128410185), LPIN3 (128416371), LPIN2 (128417582).
Step 4: 1,2-Diacyl-sn-glycerol <=> Triacylglycerol. Triacylglycerol + CoA <=> 1,2-Diacyl-sn-glycerol + Acyl-CoA (R02251, EC 2.3.1.20). Catalysed by diacylglycerol O-acyltransferase 1: DGAT1 (128416956); diacylglycerol O-acyltransferase 2: 128406436, DGAT2 (128412475); 2-acylglycerol O-acyltransferase 3: 128400706.

## UDP-GlcNAc biosynthesis, eukaryotes, Fru-6P => UDP-GlcNAc (module M00892, complete in this genome)
Step 1: D-Fructose 6-phosphate <=> D-Glucosamine 6-phosphate. L-Glutamine + D-Fructose 6-phosphate <=> L-Glutamate + D-Glucosamine 6-phosphate (R00768, EC 2.6.1.16). Catalysed by glutamine---fructose-6-phosphate transaminase (isomerizing): GFPT2 (128407925), GFPT1 (128420017).
Step 2: D-Glucosamine 6-phosphate <=> N-Acetyl-D-glucosamine 6-phosphate. Acetyl-CoA + D-Glucosamine 6-phosphate <=> CoA + N-Acetyl-D-glucosamine 6-phosphate (R02058, EC 2.3.1.4). Catalysed by glucosamine-phosphate N-acetyltransferase: GNPNAT1 (128402093).
Step 3: N-Acetyl-D-glucosamine 6-phosphate <=> N-Acetyl-alpha-D-glucosamine 1-phosphate (R08193, EC 5.4.2.3). Catalysed by phosphoacetylglucosamine mutase: PGM3 (128410292).
Step 4: N-Acetyl-alpha-D-glucosamine 1-phosphate <=> UDP-N-acetyl-alpha-D-glucosamine. UTP + N-Acetyl-alpha-D-glucosamine 1-phosphate <=> Diphosphate + UDP-N-acetyl-alpha-D-glucosamine (R00416, EC 2.7.7.23). Catalysed by UDP-N-acetylglucosamine/UDP-N-acetylgalactosamine diphosphorylase: UAP1L1 (128406509), UAP1 (128415220).

## Proline metabolism (module M00972, complete in this genome)
Step 1: L-Ornithine <=> L-Glutamate 5-semialdehyde. L-Ornithine + 2-Oxoglutarate <=> L-Glutamate 5-semialdehyde + L-Glutamate (R00667, EC 2.6.1.13). Catalysed by ornithine--oxo-acid transaminase: OAT (128414145).
Step 2: L-Glutamate 5-semialdehyde <=> (S)-1-Pyrroline-5-carboxylate. L-Glutamate 5-semialdehyde <=> (S)-1-Pyrroline-5-carboxylate + H2O (R03314). Non-enzymatic.
Step 3: (S)-1-Pyrroline-5-carboxylate <=> L-Proline. L-Proline + NAD+ <=> (S)-1-Pyrroline-5-carboxylate + NADH + H+ (R01248, EC 1.5.1.2). Catalysed by pyrroline-5-carboxylate reductase: PYCR1 (128407396), PYCR3 (128417006). Alternatively: L-Proline + NADP+ <=> (S)-1-Pyrroline-5-carboxylate + NADPH + H+ (R01251, EC 1.5.1.2). Catalysed by pyrroline-5-carboxylate reductase: PYCR1, PYCR3.
Step 4: L-Proline <=> (S)-1-Pyrroline-5-carboxylate. L-Proline + Quinone <=> (S)-1-Pyrroline-5-carboxylate + Hydroquinone (R01253, EC 1.5.5.2). Catalysed by proline dehydrogenase: PRODH (128403336).

## GPI-anchor remodeling (module M00983, complete in this genome)
Step 1: C22970 <=> C22971. C22970 + H2O <=> C22971 + Hexadecanoic acid (R13398, EC 3.-.-.-). Catalysed by GPI inositol-deacylase: PGAP1 (128399924).
Step 2: C22971 <=> C22963. C22971 + H2O <=> C22963 + Ethanolamine phosphate (R13399, EC 3.1.-.-). Catalysed by ethanolamine phosphate phosphodiesterase: MPPE1 (128417625).
Step 3: C22963 <=> C22964. C22963 + H2O <=> C22964 + Unsaturated fatty acid (R13394, EC 3.1.1.-). Catalysed by post-GPI attachment to proteins factor 3: PGAP3 (128400680).
Step 4: C22964 <=> C22965. C22964 + Stearoyl-CoA <=> C22965 + CoA (R13396, EC 2.3.1.-). Catalysed by post-GPI attachment to proteins factor 2: PGAP2 (128412147).

## Serine biosynthesis, glycerate-3P => serine (module M00020, complete in this genome)
Step 1: 3-Phospho-D-glycerate <=> 3-Phosphonooxypyruvate. 3-Phospho-D-glycerate + NAD+ <=> 3-Phosphonooxypyruvate + NADH + H+ (R01513, EC 1.1.1.95). Catalysed by D-3-phosphoglycerate dehydrogenase / 2-oxoglutarate reductase: PHGDH (128415172).
Step 2: 3-Phosphonooxypyruvate <=> O-Phospho-L-serine. O-Phospho-L-serine + 2-Oxoglutarate <=> 3-Phosphonooxypyruvate + L-Glutamate (R04173, EC 2.6.1.52). Catalysed by phosphoserine aminotransferase: PSAT1 (128423228).
Step 3: O-Phospho-L-serine <=> L-Serine. O-Phospho-L-serine + H2O <=> L-Serine + Orthophosphate (R00582, EC 3.1.3.3). Catalysed by phosphoserine phosphatase: PSPH (128402401).

## GABA (gamma-Aminobutyrate) shunt (module M00027, complete in this genome)
Step 1: L-Glutamate <=> 4-Aminobutanoate. L-Glutamate <=> 4-Aminobutanoate + CO2 (R00261, EC 4.1.1.15). Catalysed by glutamate decarboxylase: GAD1 (128398601), 128417873, GAD2 (128424203).
Step 2: 4-Aminobutanoate <=> Succinate semialdehyde. 4-Aminobutanoate + 2-Oxoglutarate <=> Succinate semialdehyde + L-Glutamate (R01648, EC 2.6.1.19). Catalysed by 4-aminobutyrate aminotransferase / (S)-3-amino-2-methylpropionate transaminase: ABAT (128401375).
Step 3: Succinate semialdehyde <=> Succinate. Succinate semialdehyde + NAD+ + H2O <=> Succinate + NADH + H+ (R00713, EC 1.2.1.24). Catalysed by succinate-semialdehyde dehydrogenase: ALDH5A1 (128417709).

## C10-C20 isoprenoid biosynthesis, non-plant eukaryotes (module M00367, complete in this genome)
Step 1: Dimethylallyl diphosphate + Isopentenyl diphosphate <=> Geranyl diphosphate. Dimethylallyl diphosphate + Isopentenyl diphosphate <=> Diphosphate + Geranyl diphosphate (R01658, EC 2.5.1.1). Catalysed by farnesyl diphosphate synthase: FDPS (128403625); geranylgeranyl diphosphate synthase, type III: GGPS1 (128410837).
Step 2: Geranyl diphosphate + Isopentenyl diphosphate <=> trans,trans-Farnesyl diphosphate. Geranyl diphosphate + Isopentenyl diphosphate <=> Diphosphate + trans,trans-Farnesyl diphosphate (R02003, EC 2.5.1.10). Catalysed by farnesyl diphosphate synthase: FDPS; geranylgeranyl diphosphate synthase, type III: GGPS1.
Step 3: trans,trans-Farnesyl diphosphate + Isopentenyl diphosphate <=> Geranylgeranyl diphosphate. trans,trans-Farnesyl diphosphate + Isopentenyl diphosphate <=> Diphosphate + Geranylgeranyl diphosphate (R02061, EC 2.5.1.29). Catalysed by geranylgeranyl diphosphate synthase, type III: GGPS1.

## Inositol phosphate metabolism, Ins(1,3,4)P3 => phytate (module M00132, complete in this genome)
Step 1: 1D-myo-Inositol 1,3,4-trisphosphate <=> 1D-myo-Inositol 1,3,4,6-tetrakisphosphate. ATP + 1D-myo-Inositol 1,3,4-trisphosphate <=> ADP + 1D-myo-Inositol 1,3,4,6-tetrakisphosphate (R03429, EC 2.7.1.159). Catalysed by inositol-1,3,4-trisphosphate 5/6-kinase / inositol-tetrakisphosphate 1-kinase: ITPK1 (128407696).
Step 2: 1D-myo-Inositol 1,3,4,6-tetrakisphosphate <=> 1D-myo-Inositol 1,3,4,5,6-pentakisphosphate. ATP + 1D-myo-Inositol 1,3,4,6-tetrakisphosphate <=> ADP + 1D-myo-Inositol 1,3,4,5,6-pentakisphosphate (R03478, EC 2.7.1.140). Catalysed by inositol-polyphosphate multikinase: IPMK (128413978).
Step 3: 1D-myo-Inositol 1,3,4,5,6-pentakisphosphate <=> Phytic acid. Phytic acid + ADP <=> 1D-myo-Inositol 1,3,4,5,6-pentakisphosphate + ATP (R05202, EC 2.7.1.158). Catalysed by inositol-pentakisphosphate 2-kinase: IPPK (128408234).

## Glycosaminoglycan biosynthesis, chondroitin sulfate backbone (module M00058, complete in this genome)
Step 1: (Gal)2 (GlcA)1 (Xyl)1 (Ser)1 <=> (Gal)2 (GalNAc)1 (GlcA)1 (Xyl)1 (Ser)1. UDP-N-acetyl-D-galactosamine + G00157 <=> UDP + G00158 (R05929, EC 2.4.1.174). Catalysed by chondroitin sulfate N-acetylgalactosaminyltransferase 1/2: CSGALNACT1 (128400662), CSGALNACT2 (128413776).
Step 2: (Gal)2 (GalNAc)1 (GlcA)1 (Xyl)1 (Ser)1 <=> (Gal)2 (GalNAc)1 (GlcA)2 (Xyl)1 (Ser)1. UDP-D-glucuronate + G00158 <=> UDP + G00159 (R05931, EC 2.4.1.226). Catalysed by chondroitin polymerizing factor: CHPF (128419737); chondroitin polymerizing factor 2: CHPF2 (128423999); chondroitin sulfate synthase: CHSY1 (128401867), CHSY3 (128423119).
Step 3: (Gal)2 (GalNAc)1 (GlcA)2 (Xyl)1 (Ser)1 <=> (Gal)2 (GalNAc)2 (GlcA)2 (Xyl)1 (Ser)1. UDP-N-acetyl-D-galactosamine + G00159 <=> UDP + G00160 (R05932, EC 2.4.1.175). Catalysed by chondroitin polymerizing factor: CHPF; chondroitin sulfate synthase: CHSY1, CHSY3.

## Glycosaminoglycan biosynthesis, heparan sulfate backbone (module M00059, complete in this genome)
Step 1: (Gal)2 (GlcA)1 (Xyl)1 (Ser)1 <=> (Gal)2 (GlcA)1 (GlcNAc)1 (Xyl)1 (Ser)1. UDP-N-acetyl-D-glucosamine + G00157 <=> UDP + G00162 (R05930, EC 2.4.1.223). Catalysed by alpha-1,4-N-acetylglucosaminyltransferase EXTL2: EXTL2 (128415430); alpha-1,4-N-acetylglucosaminyltransferase EXTL3: EXTL3 (128411453).
Step 2: (Gal)2 (GlcA)1 (GlcNAc)1 (Xyl)1 (Ser)1 <=> (Gal)2 (GlcA)2 (GlcNAc)1 (Xyl)1 (Ser)1. UDP-D-glucuronate + G00162 <=> UDP + G00163 (R05935, EC 2.4.1.225). Catalysed by glucuronyl/N-acetylglucosaminyl transferase EXT1: EXT1 (128417122), EXTL1 (128418730); glucuronyl/N-acetylglucosaminyl transferase EXT2: EXT2 (128413518).
Step 3: (Gal)2 (GlcA)2 (GlcNAc)1 (Xyl)1 (Ser)1 <=> (Gal)2 (GlcA)2 (GlcNAc)2 (Xyl)1 (Ser)1. UDP-N-acetyl-D-glucosamine + G00163 <=> UDP + G00164 (R05936, EC 2.4.1.224). Catalysed by alpha-1,4-N-acetylglucosaminyltransferase EXTL3: EXTL3.

## Creatine pathway (module M00047, complete in this genome)
Step 1: L-Arginine <=> Guanidinoacetate. L-Arginine + Glycine <=> L-Ornithine + Guanidinoacetate (R00565, EC 2.1.4.1). Catalysed by glycine amidinotransferase: GATM (128401733).
Step 2: Guanidinoacetate <=> Creatine. S-Adenosyl-L-methionine + Guanidinoacetate <=> S-Adenosyl-L-homocysteine + Creatine (R01883, EC 2.1.1.2). Catalysed by guanidinoacetate N-methyltransferase: GAMT (128405766).
Step 3: Creatine <=> Phosphocreatine. ATP + Creatine <=> ADP + Phosphocreatine (R01881, EC 2.7.3.2). Catalysed by creatine kinase: CKMT1A (128401669), CKB (128402467), CKMT2 (128423739); creatine kinase M-type: CKM (128420219).
Step 4: Phosphocreatine <=> Creatinine. Phosphocreatine <=> Creatinine + Orthophosphate (R07420). Non-enzymatic.

## Proline biosynthesis, glutamate => proline (module M00015, complete in this genome)
Step 1: L-Glutamate <=> L-Glutamyl 5-phosphate. ATP + L-Glutamate <=> ADP + L-Glutamyl 5-phosphate (R00239, EC 2.7.2.11). Catalysed by delta-1-pyrroline-5-carboxylate synthetase: ALDH18A1 (128414379).
Step 2: L-Glutamyl 5-phosphate <=> L-Glutamate 5-semialdehyde. L-Glutamate 5-semialdehyde + Orthophosphate + NADP+ <=> L-Glutamyl 5-phosphate + NADPH + H+ (R03313, EC 1.2.1.41). Catalysed by delta-1-pyrroline-5-carboxylate synthetase: ALDH18A1.
Step 3: L-Glutamate 5-semialdehyde <=> (S)-1-Pyrroline-5-carboxylate. L-Glutamate 5-semialdehyde <=> (S)-1-Pyrroline-5-carboxylate + H2O (R03314). Non-enzymatic.
Step 4: (S)-1-Pyrroline-5-carboxylate <=> L-Proline. Reaction R01251 (PYCR1, PYCR3), as in step 3 of module M00972.

## Acylglycerol degradation (module M00098, complete in this genome)
Step 1: Triacylglycerol <=> 1,2-Diacyl-sn-glycerol. Triacylglycerol + H2O <=> 1,2-Diacyl-sn-glycerol + Fatty acid (R02250, EC 3.1.1.3). Catalysed by bile salt-stimulated lipase: CEL (128406360); pancreatic triacylglycerol lipase: 128414201; pancreatic lipase-related protein 3: 128414204; patatin-like phospholipase domain-containing protein 2: 128413554, PNPLA2 (128416734); hepatic triacylglycerol lipase: LIPC (128401534); endothelial lipase: LIPG (128423265).
Step 2: 1,2-Diacyl-sn-glycerol <=> 1-Acylglycerol. 1,2-Diacyl-sn-glycerol + H2O <=> 1-Acylglycerol + Fatty acid (R02687, EC 3.1.1.3). Catalysed by bile salt-stimulated lipase: CEL; pancreatic triacylglycerol lipase: 128414201; pancreatic lipase-related protein 3: 128414204; patatin-like phospholipase domain-containing protein 2: 128413554, PNPLA2; hepatic triacylglycerol lipase: LIPC; endothelial lipase: LIPG.
Step 3: 1-Acylglycerol <=> Glycerol. 1-Acylglycerol + H2O <=> Glycerol + Fatty acid (R01351, EC 3.1.1.23). Catalysed by acylglycerol lipase: MGLL (128408370); abhydrolase domain-containing protein 16A: ABHD16A (128409032).

## Propanoyl-CoA metabolism, propanoyl-CoA => succinyl-CoA (module M00741, complete in this genome)
Step 1: Propanoyl-CoA <=> (S)-Methylmalonyl-CoA. ATP + Propanoyl-CoA + HCO3- <=> ADP + Orthophosphate + (S)-Methylmalonyl-CoA (R01859, EC 6.4.1.3). Catalysed by propionyl-CoA carboxylase alpha subunit: PCCA (128411905); propionyl-CoA carboxylase beta subunit: PCCB (128414448).
Step 2: (S)-Methylmalonyl-CoA <=> (R)-Methylmalonyl-CoA. (R)-Methylmalonyl-CoA <=> (S)-Methylmalonyl-CoA (R02765, EC 5.1.99.1). Catalysed by methylmalonyl-CoA/ethylmalonyl-CoA epimerase: MCEE (128401445).
Step 3: (R)-Methylmalonyl-CoA <=> Succinyl-CoA (R00833, EC 5.4.99.2). Catalysed by methylmalonyl-CoA mutase: MMUT (128409905).

## Betaine biosynthesis, choline => betaine (module M00555, complete in this genome)
Step 1: Choline <=> Betaine aldehyde. Choline + Acceptor <=> Betaine aldehyde + Reduced acceptor (R01025, EC 1.1.99.1). Catalysed by choline dehydrogenase: CHDH (128408308).
Step 2: Betaine aldehyde <=> Betaine. Betaine aldehyde + NAD+ + H2O <=> Betaine + NADH + 2 H+ (R02565, EC 1.2.1.8). Catalysed by aldehyde dehydrogenase family 7 member A1: ALDH7A1. Alternatively: Betaine aldehyde + NADP+ + H2O <=> Betaine + NADPH + 2 H+ (R02566, EC 1.2.1.8). Catalysed by aldehyde dehydrogenase family 7 member A1: ALDH7A1.

## Glycosphingolipid biosynthesis, ganglio series, LacCer => GT3 (module M00069, complete in this genome)
Step 1: Lactosylceramide <=> GM3. CMP-N-acetylneuraminate + Lactosylceramide <=> CMP + GM3 (R05937, EC 2.4.3.9). Catalysed by lactosylceramide alpha-2,3-sialyltransferase (sialyltransferase 9): ST3GAL5 (128421475).
Step 2: GM3 <=> GD3. CMP-N-acetylneuraminate + GM3 <=> CMP + GD3 (R05940, EC 2.4.3.8). Catalysed by alpha-N-acetylneuraminate alpha-2,8-sialyltransferase (sialyltransferase 8A): ST8SIA1 (128422080).
Step 3: GD3 <=> GT3. CMP-N-acetylneuraminate + GD3 <=> CMP + GT3 (R05947, EC 2.4.3.8). Catalysed by alpha-N-acetyl-neuraminate alpha-2,8-sialyltransferase (sialyltransferase 8E): ST8SIA5 (128423418); alpha-N-acetylneuraminate alpha-2,8-sialyltransferase (sialyltransferase 8A): ST8SIA1.

## Phosphatidylcholine (PC) biosynthesis, choline => PC (module M00090, complete in this genome)
Step 1: Choline <=> Choline phosphate. ATP + Choline <=> ADP + Choline phosphate (R01021, EC 2.7.1.32). Catalysed by choline/ethanolamine kinase: CHKA (128417107), CHKB (128421749).
Step 2: Choline phosphate <=> CDP-choline. CTP + Choline phosphate <=> Diphosphate + CDP-choline (R01890, EC 2.7.7.15). Catalysed by choline-phosphate cytidylyltransferase: PCYT1B (128413127), PCYT1A (128413337).
Step 3: CDP-choline <=> Phosphatidylcholine. CDP-choline + 1,2-Diacyl-sn-glycerol <=> CMP + Phosphatidylcholine (R01321, EC 2.7.8.2). Catalysed by diacylglycerol cholinephosphotransferase: CHPT1 (128422213); choline/ethanolamine phosphotransferase: CEPT1 (128416250).

## Phosphatidylcholine (PC) biosynthesis, PE => PC (module M00091, complete in this genome)
Step 1: Phosphatidylethanolamine <=> Phosphatidyl-N-methylethanolamine. S-Adenosyl-L-methionine + Phosphatidylethanolamine <=> S-Adenosyl-L-homocysteine + Phosphatidyl-N-methylethanolamine (R02056, EC 2.1.1.17). Catalysed by phosphatidylethanolamine/phosphatidyl-N-methylethanolamine N-methyltransferase: PEMT (128401581).
Step 2: Phosphatidyl-N-methylethanolamine <=> Phosphatidyl-N-dimethylethanolamine. S-Adenosyl-L-methionine + Phosphatidyl-N-methylethanolamine <=> S-Adenosyl-L-homocysteine + Phosphatidyl-N-dimethylethanolamine (R03424, EC 2.1.1.71). Catalysed by phosphatidylethanolamine/phosphatidyl-N-methylethanolamine N-methyltransferase: PEMT.
Step 3: Phosphatidyl-N-dimethylethanolamine <=> Phosphatidylcholine. S-Adenosyl-L-methionine + Phosphatidyl-N-dimethylethanolamine <=> S-Adenosyl-L-homocysteine + Phosphatidylcholine (R01320, EC 2.1.1.71). Catalysed by phosphatidylethanolamine/phosphatidyl-N-methylethanolamine N-methyltransferase: PEMT.

## Phosphatidylethanolamine (PE) biosynthesis, ethanolamine => PE (module M00092, complete in this genome)
Step 1: Ethanolamine <=> Ethanolamine phosphate. ATP + Ethanolamine <=> ADP + Ethanolamine phosphate (R01468, EC 2.7.1.82). Catalysed by ethanolamine kinase: ETNK2 (128416086), ETNK1 (128422082); choline/ethanolamine kinase: CHKA, CHKB.
Step 2: Ethanolamine phosphate <=> CDP-ethanolamine. CTP + Ethanolamine phosphate <=> Diphosphate + CDP-ethanolamine (R02038, EC 2.7.7.14). Catalysed by ethanolamine-phosphate cytidylyltransferase: PCYT2 (128407394).
Step 3: CDP-ethanolamine <=> Phosphatidylethanolamine. CDP-ethanolamine + 1,2-Diacyl-sn-glycerol <=> CMP + Phosphatidylethanolamine (R02057, EC 2.7.8.1). Catalysed by ethanolaminephosphotransferase: SELENOI (128411513); choline/ethanolamine phosphotransferase: CEPT1.

## Glycogen biosynthesis, glucose-1P => glycogen/starch (module M00854, complete in this genome)
Step 1: D-Glucose 1-phosphate <=> UDP-glucose. Reaction R00289 (UGP2), as in step 1 of module M00129.
Step 2: UDP-glucose <=> Amylose. UDP-glucose + Amylose <=> UDP + Amylose (R00292, EC 2.4.1.11). Catalysed by glycogen synthase: GYS1 (128401015), GYS2 (128422662); glycogenin: GYG2 (128413239), GYG1 (128414643).
Step 3: From the substrate of step 1: D-Glucose 1-phosphate <=> ADP-glucose. Reaction R00948. No gene is listed for this step.
Step 4: ADP-glucose <=> Amylose. Reaction R02421. No gene is listed for this step.
Step 5: Amylose <=> Starch (R02110, EC 2.4.1.18). Catalysed by 1,4-alpha-glucan branching enzyme: GBE1 (128412909).

## Lipoic acid biosynthesis, animals and bacteria, octanoyl-ACP => dihydrolipoyl-H => dihydrolipoyl-E2 (module M00883, complete in this genome)
Step 1: Octanoyl-[acp] <=> [Glycine cleavage system H]-N6-octanoyl-L-lysine. Octanoyl-[acp] + Glycine cleavage system H <=> [Glycine cleavage system H]-N6-octanoyl-L-lysine + Acyl-carrier protein (R12428, EC 2.3.1.181). Catalysed by lipoyl(octanoyl) transferase 2: LIPT2 (128412235).
Step 2: [Glycine cleavage system H]-N6-octanoyl-L-lysine <=> Dihydrolipoylprotein. [Glycine cleavage system H]-N6-octanoyl-L-lysine + [Fe-S] cluster scaffold protein carrying a [4Fe-4S]2+ cluster + 2 S-Adenosyl-L-methionine + 2 Reduced [2Fe-2S] ferredoxin + 8 H+ <=> Dihydrolipoylprotein + [Fe-S] cluster scaffold protein + 2 Hydrogen sulfide + 4 Fe2+ + 2 L-Methionine + 2 5'-Deoxyadenosine + 2 Oxidized [2Fe-2S] ferredoxin (R12424, EC 2.8.1.8). Catalysed by lipoyl synthase: LIAS (128421265).
Step 3: Dihydrolipoylprotein <=> Enzyme N6-(dihydrolipoyl)lysine. Dihydrolipoylprotein + Lipoyl-carrier protein E2 <=> Glycine cleavage system H + Enzyme N6-(dihydrolipoyl)lysine (R12432, EC 2.3.1.204). Catalysed by lipoyltransferase 1: LIPT1 (128411765).

## Betaine metabolism, animals, betaine => glycine (module M00974, complete in this genome)
Step 1: Betaine <=> N,N-Dimethylglycine. Betaine + L-Homocysteine <=> N,N-Dimethylglycine + L-Methionine (R02821, EC 2.1.1.5). Catalysed by betaine-homocysteine S-methyltransferase: 128423192.
Step 2: N,N-Dimethylglycine <=> Sarcosine. N,N-Dimethylglycine + Tetrahydrofolate + Electron-transferring flavoprotein <=> Sarcosine + 5,10-Methylenetetrahydrofolate + Reduced electron-transferring flavoprotein (R01565, EC 1.5.8.4). Catalysed by dimethylglycine dehydrogenase: DMGDH (128423191).
Step 3: Sarcosine <=> Glycine. Sarcosine + Tetrahydrofolate + Electron-transferring flavoprotein <=> Glycine + 5,10-Methylenetetrahydrofolate + Reduced electron-transferring flavoprotein (R00611, EC 1.5.8.3). Catalysed by sarcosine dehydrogenase: SARDH (128406238).

## GDP-Man biosynthesis, Man => GDP-Man (module M01015, complete in this genome)
Step 1: D-Mannose <=> D-Mannose 6-phosphate. ATP + D-Mannose <=> ADP + D-Mannose 6-phosphate (R01326, EC 2.7.1.1). Catalysed by hexokinase: HK3, HK1, 128413925, HK2.
Step 2: D-Mannose 6-phosphate <=> D-Mannose 1-phosphate (R01818, EC 5.4.2.8). Catalysed by phosphomannomutase: PMM2 (128401675), PMM1 (128422583).
Step 3: D-Mannose 1-phosphate <=> GDP-mannose. GTP + D-Mannose 1-phosphate <=> Diphosphate + GDP-mannose (R00885, EC 2.7.7.13). Catalysed by mannose-1-phosphate guanylyltransferase: GMPPB (128408119), GMPPA (128419767).

## Lactosylceramide biosynthesis (module M00066, complete in this genome)
Step 1: N-Acylsphingosine <=> Glucosylceramide. UDP-glucose + N-Acylsphingosine <=> UDP + Glucosylceramide (R01497, EC 2.4.1.80). Catalysed by ceramide glucosyltransferase: UGCG (128405096).
Step 2: Glucosylceramide <=> Lactosylceramide. Glucosylceramide + UDP-alpha-D-galactose <=> Lactosylceramide + UDP (R03354, EC 2.4.1.274). Catalysed by beta-1,4-galactosyltransferase 6: B4GALT6 (128417522); beta-1,4-galactosyltransferase 5: B4GALT5 (128416450).

## Glutathione biosynthesis, glutamate => glutathione (module M00118, complete in this genome)
Step 1: L-Glutamate <=> gamma-L-Glutamyl-L-cysteine. ATP + L-Glutamate + L-Cysteine <=> ADP + Orthophosphate + gamma-L-Glutamyl-L-cysteine (R00894, EC 6.3.2.2). Catalysed by glutamate---cysteine ligase catalytic subunit: GCLC (128410199), 128412932; glutamate---cysteine ligase regulatory subunit: GCLM (128415455).
Step 2: gamma-L-Glutamyl-L-cysteine <=> Glutathione. ATP + gamma-L-Glutamyl-L-cysteine + Glycine <=> ADP + Orthophosphate + Glutathione (R00497, EC 6.3.2.3). Catalysed by glutathione synthase: GSS (128416306).

## Cholecalciferol biosynthesis (module M00103, complete in this genome)
Step 1: 7-Dehydrocholesterol <=> Vitamin D3. 7-Dehydrocholesterol + hn <=> Vitamin D3 (R03311). Non-enzymatic.
Step 2: Vitamin D3 <=> Calcidiol. Calcidiol + [Oxidized NADPH---hemoprotein reductase] + H2O <=> Vitamin D3 + [Reduced NADPH---hemoprotein reductase] + Oxygen (R03611, EC 1.14.14.24). Catalysed by vitamin D 25-hydroxylase: 128415685.
Step 3: Calcidiol <=> Calcitriol. Calcidiol + 2 Reduced adrenal ferredoxin + 2 H+ + Oxygen <=> Calcitriol + Oxidized adrenal ferredoxin + H2O (R03610, EC 1.14.15.18). Catalysed by calcidiol 1-monooxygenase (25-hydroxyvitamin D3 1alpha-hydroxylase): 128405812.

## Sphingosine degradation (module M00100, complete in this genome)
Step 1: Sphingosine <=> Sphingosine 1-phosphate. Sphingosine + ATP <=> Sphingosine 1-phosphate + ADP (R01926, EC 2.7.1.91). Catalysed by sphingosine kinase: SPHK2 (128399570), SPHK1 (128407530).
Step 2: Sphingosine 1-phosphate <=> Ethanolamine phosphate. Sphingosine 1-phosphate <=> Ethanolamine phosphate + Hexadecenal (R06516, EC 4.1.2.27). Catalysed by sphinganine-1-phosphate aldolase: SGPL1 (128413949).

## Glycosphingolipid biosynthesis, globo-series, LacCer => Gb4Cer (module M00068, complete in this genome)
Step 1: Lactosylceramide <=> Globotriaosylceramide. UDP-D-galactose + Lactosylceramide <=> UDP + Globotriaosylceramide (R05960, EC 2.4.1.228). Catalysed by lactosylceramide 4-alpha-galactosyltransferase: A4GALT (128413571).
Step 2: Globotriaosylceramide <=> Globoside. UDP-N-acetyl-D-galactosamine + Globotriaosylceramide <=> UDP + Globoside (R05962, EC 2.4.1.79). Catalysed by galactosylgalactosylglucosylceramide beta-D-acetylgalactosaminyltransferase: B3GALNT1 (128414722).
